One subsystem of Stanieria-Cyanosphaera (paromita98/RECONSTRUCTION-OF-GENOME-SCALE-METABOLIC-MODEL), a genome-scale metabolic model of Stanieria cyanosphaera: 8 reactions and 1 gene.

1. ATP:glycerol 3-phosphotransferase, EC 2.7.1.30
   ATP + Glycerol => H+ + ADP + Glycerol-3-phosphate  (cytosol)
   Genes: NC_019748_1_3617467_3618945

2. glycerol-3-phosphate dehydrogenase (menaquinone 7), EC 1.1.5.3
   Glycerol-3-phosphate + Menaquinone 7 => Glycerone-phosphate + mql7  (cytosol)

3. sn-glycerol 3-phosphate:ubiquinone-8 oxidoreductase, EC 1.1.5.3
   Glycerol-3-phosphate + Ubiquinone-8 => Glycerone-phosphate + Ubiquinol-8  (cytosol)

4. glycerol-3-phosphate dehydrogenase (menaquinone-8), EC 1.1.5.3
   Glycerol-3-phosphate + Menaquinone 8 => Glycerone-phosphate + Menaquinol 8  (cytosol)

5. anaerobic glycerol-3-phosphate dehydrogenase, EC 1.1.5.3
   Glycerol-3-phosphate + 2-Demethylmenaquinone 8 => Glycerone-phosphate + 2-Demethylmenaquinol 8  (cytosol)

6. glycerol-3-phosphate dehydrogenase (methylmenaquinone 7), EC 1.1.5.3
   Glycerol-3-phosphate + methylmenaquinone 7 => Glycerone-phosphate + methymenaquinol 7  (cytosol)

7. sn-glycerol 3-phosphate:ubiquinone oxidoreductase, EC 1.1.5.3
   Glycerol-3-phosphate + Q => Glycerone-phosphate + QH2  (cytosol)

8. sn-glycerol 3-phosphate:quinone oxidoreductase, EC 1.1.5.3
   Glycerol-3-phosphate + Chinone => Glycerone-phosphate + Quinol  (cytosol)

Subsystem: glycerol degradation I